Pathway: Sulfur relay system - Levilactobacillus brevis KB290
KEGG pathway lbk04122
Organism: Levilactobacillus brevis KB290 (Prokaryotes > Bacteria > Bacilli > Levilactobacillus)
Genes are placed on KEGG's reference pathway by orthology. The organism may not use every step.
Only part of this genome's gene assignments is listed here.
Class: Genetic Information Processing > Folding, sorting and degradation

[Interactions and regulation (reference wiring, genes placed by orthology)]
- LVISKB_0813 [iscS]/LVISKB_1384 [iscS] activates LVISKB_0814 [thiI].

[Genes]
- LVISKB_1382: tRNA-specific 2-thiouridylase mnmA [K00566; EC 2.8.1.13]
- LVISKB_0814: probable tRNA sulfurtransferase [K03151; EC 2.8.1.4]
- LVISKB_0813: NifS\/IcsS protein homolog [K04487; EC 2.8.1.7]
- LVISKB_1384: putative cysteine desulfurase IscS 1 [K04487; EC 2.8.1.7]
